# Phosphatidylethanolamine Biosynthesis PE(18:1(11Z)/20:1(13Z)) (SMP0071759, PW072775)

Organism: Arabidopsis thaliana
Category: Metabolite Pathway / Metabolic

## Summary
Phosphatidylethanolamines (PE) are a class of phospholipids that incorporate a phosphoric acid headgroup into a diacylglycerol backbone. They are the second most abundant phospholipid in eukaryotic cell membranes, and contrary to phosphatidylcholine, it is concentrated with phosphatidylserine in the cell membrane's inner leaflet. In Arabidopsis thaliana, there exist two phosphatidylethanolamine biosynthesis pathways. The first pathway consists of mainly enzymes localized to either the cytosol or the cell membrane. Cell membrane-localized enzymes in this pathway are not drawn as such for clarity. Instead, they are indicated with a dark green colour and appear to be free floating in the cytosol. This first pathway begins with serine decarboxylase catalyzing the biosynthesis of ethanolamine from serine. It requires pyridoxal 5'-phosphate as a cofactor. Next, choline/ethanolamine kinase, localized to the cell membrane, catalyzes the conversion of ethanolamine to phosphoethanolamine. Then ethanolamine-phosphate cytidylyltransferase, localized to the mitochondria outer membrane, catalyzes the conversion of phosphoethanolamine to CDP-ethanolamine. Last, choline/ethanolaminephosphotransferase, localized to the cell membrane, catalyzes phosphatidylethanolamine CDP-ethanolamine, respectively. The second pathway consists of mainly enzymes localized to the endoplasmic reticulum membrane (also depicted in dark green in the image. Beginning in the cytosol, glycerol-3-phosphate dehydrogenase [NAD(+)] catalyzes the interconversion of glycerone phosphate (from glycolysis) and glycerol 3-phosphate. After glycerol 3-phosphate enters the endoplasmic reticulum, glycerol-3-phosphate acyltransferase esterifies the acyl-group from acyl-CoA to the sn-1 position of glycerol-3-phosphate. Third, 1-acyl-sn-glycerol-3-phosphate acyltransferase 2 catalyzes the conversion of lysophosphatidic acid (LPA or 1-acyl-sn-glycerol 3-phosphate) into phosphatidic acid (PA or 1,2-diacyl-sn-glycerol 3-phosphate) by incorporating an acyl moiety at the 2nd position. Fourth, phosphatidate cytidylyltransferase catalyzes the conversion of a 1,2-diacyl-sn-glycerol 3-phosphate into a CDP-diacylglycerol. It requires a magnesium ion as a cofactor. Fifth, CDP-diacylglycerol--serine O-phosphatidyltransferase catalyzes the synthesis of phosphatidylserine from L-serine and a CDP-diacylglycerol. Last, phosphatidylserine decarboxylase catalyzes the formation of phosphatidylethanolamine from phosphatidylserine. It requires pyruvate as a cofactor.

## Proteins
choline/ethanolamine kinase (CK1, Q9M9H6); serine decarboxylase (EMB1075, Q9MA74); phospholipase D alpha (PLDALPHA1, Q38882); phosphatidylserine decarboxylase proenzyme 3 (PSD3, A4GNA8); non-specific phospholipase C4 (NPC4, Q9SRQ7); choline/ethanolaminephosphotransferase 1 (AAPT1, O82567); ethanolamine-phosphate cytidylyltransferase (PECT1, Q9ZVI9); CDP-diacylglycerol--serine O-phosphatidyltransferase (PSS1, F4HXY7); 1-acyl-sn-glycerol-3-phosphate acyltransferase 2 (LPAT2, Q8LG50); phosphatidate cytidylyltransferase 1 (CDS1, O04928); glycerol-3-phosphate dehydrogenase [NAD(+)] (GPDHC1, O22216); glycerol-3-phosphate acyltransferase 1 (GPAT1, Q9SHJ5)

## Metabolites
Adenosine diphosphate; Adenosine triphosphate; CDP-DG(18:1(11Z)/20:1(13Z)); CDP-Ethanolamine; Carbon dioxide; Coenzyme A; Cytidine monophosphate; Cytidine triphosphate; DG(18:1(11Z)/20:1(13Z)/0:0); Dihydroxyacetone phosphate; Ethanolamine; Glycerol 3-phosphate; Hydrogen Ion; L-Serine; LPA(18:1(11Z)/0:0); NAD; NADH; O-Phosphoethanolamine; PA(18:1(11Z)/20:1(13Z)); PE(18:1(11Z)/20:1(13Z)); PS(18:1(11Z)/20:1(13Z)); Paullinoyl-CoA; Pyrophosphate; Water; cis-Vaccenoyl-CoA

## Reactions and transport
1. Hydrogen Ion + L-Serine => Ethanolamine + Carbon dioxide; catalysed by serine decarboxylase (EMB1075); EC 4.1.1.-
2. Ethanolamine + Adenosine triphosphate => Adenosine diphosphate + Hydrogen Ion + O-Phosphoethanolamine; catalysed by choline/ethanolamine kinase (CK1); EC 2.7.1.82
3. Cytidine triphosphate + O-Phosphoethanolamine => CDP-Ethanolamine + Pyrophosphate; catalysed by ethanolamine-phosphate cytidylyltransferase (PECT1); EC 2.7.7.14
4. NADH + Dihydroxyacetone phosphate + Hydrogen Ion <=> NAD + Glycerol 3-phosphate; catalysed by glycerol-3-phosphate dehydrogenase [NAD(+)] (GPDHC1); EC 1.1.1.8
5. Transport: Glycerol 3-phosphate [Cytosol] => Glycerol 3-phosphate [Endoplasmic Reticulum]
6. Glycerol 3-phosphate + cis-Vaccenoyl-CoA => Coenzyme A + LPA(18:1(11Z)/0:0); catalysed by glycerol-3-phosphate acyltransferase 1 (GPAT1)
7. Paullinoyl-CoA + LPA(18:1(11Z)/0:0) => Coenzyme A + PA(18:1(11Z)/20:1(13Z)); catalysed by 1-acyl-sn-glycerol-3-phosphate acyltransferase 2 (LPAT2)
8. PA(18:1(11Z)/20:1(13Z)) + Cytidine triphosphate => CDP-DG(18:1(11Z)/20:1(13Z)) + Pyrophosphate; catalysed by phosphatidate cytidylyltransferase 1 (CDS1)
9. L-Serine + CDP-DG(18:1(11Z)/20:1(13Z)) => Cytidine monophosphate + PS(18:1(11Z)/20:1(13Z)); catalysed by CDP-diacylglycerol--serine O-phosphatidyltransferase (PSS1)
10. PS(18:1(11Z)/20:1(13Z)) => PE(18:1(11Z)/20:1(13Z)) + Carbon dioxide; catalysed by phosphatidylserine decarboxylase proenzyme 3 (PSD3)
11. Transport: PE(18:1(11Z)/20:1(13Z)) [Endoplasmic Reticulum] => PE(18:1(11Z)/20:1(13Z)) [Cytosol]
12. Water + PE(18:1(11Z)/20:1(13Z)) => O-Phosphoethanolamine + DG(18:1(11Z)/20:1(13Z)/0:0); catalysed by non-specific phospholipase C4 (NPC4)
13. CDP-Ethanolamine + DG(18:1(11Z)/20:1(13Z)/0:0) => Cytidine monophosphate + PE(18:1(11Z)/20:1(13Z)); catalysed by choline/ethanolaminephosphotransferase 1 (AAPT1)
14. Water + PE(18:1(11Z)/20:1(13Z)) => Ethanolamine + PA(18:1(11Z)/20:1(13Z)); catalysed by phospholipase D alpha (PLDALPHA1)

## Linked pathways
Phosphatidylcholine Biosynthesis via O-Phosphoethanolamine; Glycolysis via Dihydroxyacetone phosphate

## References
PMID 21554450, PMID 15772283, PMID 22791820, PMID 23995083, PMID 15147879, PMID 11130712, PMID 27862469, PMID 14593172